A KEGG organism pathway
Organism: Paenibacillus psychroresistens (Prokaryotes > Bacteria > Bacilli > Paenibacillus) (part 2 of 3)
The steps and any description are KEGG's general ones. This genome's genes are matched to them by orthology.

## Reaction sequence 16 (genes listed for only part of it)
(3) cis-Aconitate <=> Isocitrate. Isocitrate <=> cis-Aconitate + H2O (R01900, EC 4.2.1.3). Catalysed by aconitate hydratase: acnA.
(4) Isocitrate <=> Glyoxylate. Reaction R00479. No gene is listed for this step.
(5) Acetyl-CoA + Glyoxylate => (S)-Malate. Reaction R00472 or R00473 then R10612. No gene is listed for this step.
(6) (S)-Malate <=> Oxaloacetate. (S)-Malate + NAD+ <=> Oxaloacetate + NADH + H+ (R00342, EC 1.1.1.37). Catalysed by malate dehydrogenase: mdh (EHS13_24350).

## Reaction sequence 17 (genes listed for only part of it)
(1) L-Serine <=> O-Phospho-L-serine. Reaction R12344. No gene is listed for this step.
(2) O-Phospho-L-serine <=> N-[(2S)-2-Amino-2-carboxyethyl]-L-glutamate. Reaction R11705. No gene is listed for this step.
(3) N-[(2S)-2-Amino-2-carboxyethyl]-L-glutamate <=> L-2,3-Diaminopropanoate. Reaction R11655. No gene is listed for this step.
(4) L-2,3-Diaminopropanoate + Citrate <=> 2-[(L-Alanin-3-ylcarbamoyl)methyl]-2-hydroxybutanedioate. ATP + L-2,3-Diaminopropanoate + Citrate <=> AMP + Diphosphate + 2-[(L-Alanin-3-ylcarbamoyl)methyl]-2-hydroxybutanedioate (R12308, EC 6.3.2.54). Catalysed by L-2,3-diaminopropanoate---citrate ligase: EHS13_31660.
(5) 2-[(L-Alanin-3-ylcarbamoyl)methyl]-2-hydroxybutanedioate <=> 2-[(2-Aminoethylcarbamoyl)methyl]-2-hydroxybutanedioate. 2-[(L-Alanin-3-ylcarbamoyl)methyl]-2-hydroxybutanedioate <=> 2-[(2-Aminoethylcarbamoyl)methyl]-2-hydroxybutanedioate + CO2 (R12309, EC 4.1.1.117). Catalysed by 2-[(L-alanin-3-ylcarbamoyl)methyl]-2-hydroxybutanedioate decarboxylase: EHS13_31645.
(6) 2-[(2-Aminoethylcarbamoyl)methyl]-2-hydroxybutanedioate <=> 2-[(L-Alanin-3-ylcarbamoyl)methyl]-3-(2-aminoethylcarbamoyl)-2-hydroxypropanoate. ATP + 2-[(2-Aminoethylcarbamoyl)methyl]-2-hydroxybutanedioate + L-2,3-Diaminopropanoate <=> AMP + Diphosphate + 2-[(L-Alanin-3-ylcarbamoyl)methyl]-3-(2-aminoethylcarbamoyl)-2-hydroxypropanoate (R12311, EC 6.3.2.55). Catalysed by 2-[(L-alanin-3-ylcarbamoyl)methyl]-3-(2-aminoethylcarbamoyl)-2-hydroxypropanoate/diaminobutyryl-citryl-ethanolamine synthase: EHS13_31655.
(7) 2-[(L-Alanin-3-ylcarbamoyl)methyl]-3-(2-aminoethylcarbamoyl)-2-hydroxypropanoate <=> Staphyloferrin B. ATP + 2-[(L-Alanin-3-ylcarbamoyl)methyl]-3-(2-aminoethylcarbamoyl)-2-hydroxypropanoate + 2-Oxoglutarate <=> AMP + Diphosphate + Staphyloferrin B (R12312, EC 6.3.2.56). Catalysed by staphyloferrin B/achromobactin synthase: EHS13_31640.

## Reaction sequence 18
(1) Chorismate <=> Prephenate (R01715, EC 5.4.99.5). Catalysed by chorismate mutase: aroH (EHS13_19255); chorismate mutase: EHS13_11190; 3-deoxy-7-phosphoheptulonate synthase / chorismate mutase: aroF.
(2) Prephenate <=> Phenylpyruvate. Prephenate <=> Phenylpyruvate + H2O + CO2 (R01373, EC 4.2.1.51). Catalysed by prephenate dehydratase: pheA (EHS13_11205).
(3) Phenylpyruvate <=> L-Phenylalanine. L-Phenylalanine + 2-Oxoglutarate <=> Phenylpyruvate + L-Glutamate (R00694, EC 2.6.1.9). Catalysed by histidinol-phosphate aminotransferase: EHS13_03310, EHS13_19220.

## Reaction sequence 19
(1) Dimethylallyl diphosphate + Isopentenyl diphosphate <=> Geranyl diphosphate. Dimethylallyl diphosphate + Isopentenyl diphosphate <=> Diphosphate + Geranyl diphosphate (R01658, EC 2.5.1.1). Catalysed by geranylgeranyl diphosphate synthase, type II: EHS13_20505.
(2) Geranyl diphosphate + Isopentenyl diphosphate <=> trans,trans-Farnesyl diphosphate. Geranyl diphosphate + Isopentenyl diphosphate <=> Diphosphate + trans,trans-Farnesyl diphosphate (R02003, EC 2.5.1.10). Catalysed by geranylgeranyl diphosphate synthase, type II: EHS13_20505.
(3) trans,trans-Farnesyl diphosphate + Isopentenyl diphosphate <=> Geranylgeranyl diphosphate. trans,trans-Farnesyl diphosphate + Isopentenyl diphosphate <=> Diphosphate + Geranylgeranyl diphosphate (R02061, EC 2.5.1.29). Catalysed by geranylgeranyl diphosphate synthase, type II: EHS13_20505.

## Reaction sequence 20 (genes listed for only part of it)
(1) D-Glucose 1-phosphate <=> ADP-glucose. ATP + D-Glucose 1-phosphate <=> Diphosphate + ADP-glucose (R00948, EC 2.7.7.27). Catalysed by glucose-1-phosphate adenylyltransferase: EHS13_07715, EHS13_12500, glgD (EHS13_12505), glgD (EHS13_18840), EHS13_18845.
(2) ADP-glucose <=> Amylose. ADP-glucose + Amylose <=> ADP + Amylose (R02421, EC 2.4.1.21). Catalysed by starch synthase: glgA (EHS13_18835).
(3) Amylose <=> Starch (R02110, EC 2.4.1.18). Catalysed by 1,4-alpha-glucan branching enzyme: glgB (EHS13_18850).
(4) Starch <=> Maltodextrin. Reaction R11261. No gene is listed for this step.
(5) Maltodextrin <=> 1-alpha-D-[(1->4)-alpha-D-Glucosyl](n-1)-alpha-D-glucopyranoside. Reaction R01824. No gene is listed for this step.
(6) 1-alpha-D-[(1->4)-alpha-D-Glucosyl](n-1)-alpha-D-glucopyranoside <=> alpha,alpha-Trehalose. Reaction R11256. No gene is listed for this step.

## Further reactions
- Acetyl-CoA <=> Acetoacetyl-CoA. 2 Acetyl-CoA <=> CoA + Acetoacetyl-CoA (R00238, EC 2.3.1.9). Catalysed by acetyl-CoA C-acetyltransferase: EHS13_22730.
- trans-Anhydromevalonate 5-phosphate <=> Isopentenyl phosphate. trans-Anhydromevalonate 5-phosphate <=> Isopentenyl phosphate + CO2 (R12895, EC 4.1.1.126). Catalysed by flavin prenyltransferase: EHS13_19285.
- 2-Phosphoglycolate <=> Glycolate. 2-Phosphoglycolate + H2O <=> Glycolate + Orthophosphate (R01334, EC 3.1.3.18). Catalysed by phosphoglycolate phosphatase: EHS13_00910, EHS13_22240, EHS13_28485.
- Glycolate + Oxygen <=> Glyoxylate + Hydrogen peroxide (R00475, EC 1.1.3.15). Catalysed by glycolate dehydrogenase FAD-linked subunit: glcD (EHS13_06690); glycolate dehydrogenase iron-sulfur subunit: EHS13_06695.
- Hydrogen peroxide <=> Oxygen. 2 Hydrogen peroxide <=> Oxygen + 2 H2O (R00009, EC 1.11.1.6). Catalysed by catalase: EHS13_04570, EHS13_11760.
- Glyoxylate + L-Glutamate <=> 2-Oxoglutarate + Glycine. Glycine + 2-Oxoglutarate <=> Glyoxylate + L-Glutamate (R00372, EC 2.6.1.-). Catalysed by 2-aminoadipate transaminase: EHS13_26135.
- Glycine <=> L-Serine. 5,10-Methylenetetrahydrofolate + Glycine + H2O <=> Tetrahydrofolate + L-Serine (R00945, EC 2.1.2.1). Catalysed by glycine hydroxymethyltransferase: EHS13_00260.
- Hydroxypyruvate <=> D-Glycerate. D-Glycerate + NAD+ <=> Hydroxypyruvate + NADH + H+ (R01388, EC 1.1.1.81). Catalysed by glyoxylate/hydroxypyruvate/2-ketogluconate reductase: EHS13_11630.
- Hydroxypyruvate <=> D-Glycerate. D-Glycerate + NADP+ <=> Hydroxypyruvate + NADPH + H+ (R01392, EC 1.1.1.79, 1.1.1.81). Catalysed by glyoxylate/hydroxypyruvate/2-ketogluconate reductase: EHS13_11630.
- Glycine <=> Ammonia. Glycine + Tetrahydrofolate + NAD+ <=> 5,10-Methylenetetrahydrofolate + Ammonia + CO2 + NADH + H+ (R01221, EC 1.4.1.27). Catalysed by glycine cleavage system P protein (glycine dehydrogenase) subunit 1: EHS13_25410; glycine cleavage system P protein (glycine dehydrogenase) subunit 2: EHS13_25415; dihydrolipoyl dehydrogenase: lpdA (EHS13_14470), lpdA (EHS13_25390); glycine cleavage system T protein (aminomethyltransferase): gcvT (EHS13_25405); glycine cleavage system H protein: gcvH (EHS13_25400).
- Demethylmenaquinol <=> Menaquinol. Demethylmenaquinol + S-Adenosyl-L-methionine <=> Menaquinol + S-Adenosyl-L-homocysteine (R09736, EC 2.1.1.163). Catalysed by demethylmenaquinone methyltransferase / 2-methoxy-6-polyprenyl-1,4-benzoquinol methylase: EHS13_19295.
- 4-Hydroxybenzoate + all-trans-Polyprenyl diphosphate <=> 4-Hydroxy-3-polyprenylbenzoate. all-trans-Polyprenyl diphosphate + 4-Hydroxybenzoate <=> 4-Hydroxy-3-polyprenylbenzoate + Diphosphate (R05000, EC 2.5.1.39). Catalysed by 4-hydroxybenzoate polyprenyltransferase: EHS13_19290.
- 4-Hydroxy-3-polyprenylbenzoate <=> 2-Polyprenylphenol. 2-Polyprenylphenol + CO2 <=> 4-Hydroxy-3-polyprenylbenzoate (R04985, EC 4.1.1.98). Catalysed by 4-hydroxy-3-polyprenylbenzoate decarboxylase: EHS13_31575; flavin prenyltransferase: EHS13_19285.
- 2-Methoxy-6-all-trans-polyprenyl-1,4-benzoquinol <=> 5-Methoxy-2-methyl-3-(all-trans-polyprenyl)benzene-1,4-diol. S-Adenosyl-L-methionine + 2-Methoxy-6-all-trans-polyprenyl-1,4-benzoquinol <=> S-Adenosyl-L-homocysteine + 5-Methoxy-2-methyl-3-(all-trans-polyprenyl)benzene-1,4-diol (R09737, EC 2.1.1.201). Catalysed by demethylmenaquinone methyltransferase / 2-methoxy-6-polyprenyl-1,4-benzoquinol methylase: EHS13_19295.
- D-Fructose 6-phosphate <=> D-Mannose 6-phosphate. D-Mannose 6-phosphate <=> D-Fructose 6-phosphate (R00772, EC 5.3.1.8). Catalysed by mannose-6-phosphate isomerase: EHS13_07935, EHS13_27855.
- D-Mannose 1-phosphate <=> GDP-mannose. GTP + D-Mannose 1-phosphate <=> Diphosphate + GDP-mannose (R00885, EC 2.7.7.13). Catalysed by mannose-1-phosphate guanylyltransferase: EHS13_05625, EHS13_21190, EHS13_29055.
- Anthraniloyl-CoA <=> 2-Methylquinolin-4-ol. Anthraniloyl-CoA + 2 Malonyl-CoA <=> 2-Methylquinolin-4-ol + 3 CO2 + 3 CoA (R12049, EC 2.3.1.-). Catalysed by acyl carrier protein: EHS13_15210, EHS13_15560, EHS13_28165.
- Indoleglycerol phosphate <=> Indole. Indoleglycerol phosphate <=> Indole + D-Glyceraldehyde 3-phosphate (R02340, EC 4.2.1.20). Catalysed by tryptophan synthase alpha chain: EHS13_19225; tryptophan synthase beta chain: trpB.
- L-Methionine <=> S-Adenosyl-L-methionine. Orthophosphate + Diphosphate + S-Adenosyl-L-methionine <=> ATP + L-Methionine + H2O (R00177, EC 2.5.1.6). Catalysed by S-adenosylmethionine synthetase: EHS13_00490.
- Fe-coproporphyrin III <=> Heme. Fe-coproporphyrin III + 2 Hydrogen peroxide <=> Heme + 2 CO2 + 4 H2O (R11522, EC 1.3.98.5). Catalysed by hydrogen peroxide-dependent heme synthase: EHS13_08605.
- L-Arogenate <=> L-Phenylalanine. L-Arogenate <=> L-Phenylalanine + H2O + CO2 (R00691, EC 4.2.1.51). Catalysed by prephenate dehydratase: pheA.
- trans,trans-Farnesyl diphosphate <=> di-trans,poly-cis-Undecaprenyl diphosphate. trans,trans-Farnesyl diphosphate + 8 Isopentenyl diphosphate <=> di-trans,poly-cis-Undecaprenyl diphosphate + 8 Diphosphate (R06447, EC 2.5.1.31). Catalysed by undecaprenyl diphosphate synthase: EHS13_15935.
- trans,trans-Farnesyl diphosphate <=> all-trans-Heptaprenyl diphosphate. trans,trans-Farnesyl diphosphate + 4 Isopentenyl diphosphate <=> all-trans-Heptaprenyl diphosphate + 4 Diphosphate (R09247, EC 2.5.1.30). Catalysed by heptaprenyl diphosphate synthase component 1: EHS13_19300; heptaprenyl diphosphate synthase component 2: EHS13_19275.
- Acyl-carrier protein + Malonyl-CoA <=> Malonyl-[acyl-carrier protein]. Malonyl-CoA + Acyl-carrier protein <=> CoA + Malonyl-[acyl-carrier protein] (R01626, EC 2.3.1.39). Catalysed by [acyl-carrier-protein] S-malonyltransferase: fabD (EHS13_15170), fabD (EHS13_15550).
- Acetyl-CoA <=> Malonyl-CoA. ATP + Acetyl-CoA + HCO3- <=> ADP + Orthophosphate + Malonyl-CoA (R00742, EC 6.4.1.2). Catalysed by acetyl-CoA carboxylase, biotin carboxylase subunit: accC (EHS13_20545); acetyl-CoA carboxylase carboxyl transferase subunit alpha: accA (EHS13_24390); acetyl-CoA carboxylase carboxyl transferase subunit beta: EHS13_24395; acetyl-CoA carboxylase biotin carboxyl carrier protein: accB (EHS13_20550).
- Acetaldehyde <=> Acetate. Acetaldehyde + NAD+ + H2O <=> Acetate + NADH + H+ (R00710, EC 1.2.1.3). Catalysed by aldehyde dehydrogenase (NAD+): EHS13_23685, EHS13_23695.
- Acetate <=> Acetyl-CoA. ATP + Acetate + CoA <=> AMP + Diphosphate + Acetyl-CoA (R00235, EC 6.2.1.1). Catalysed by acetyl-CoA synthetase: acsA (EHS13_19820).
- Malonyl-CoA <=> Dodecanoyl-[acyl-carrier protein]. Malonyl-CoA + Acetyl-CoA <=> Dodecanoyl-[acyl-carrier protein] (R11671). Catalysed by 3-oxoacyl-[acyl-carrier protein] reductase: EHS13_03005, EHS13_04835, EHS13_04885, EHS13_05135, EHS13_06470, EHS13_08730, fabG (EHS13_15555), EHS13_16095, EHS13_18500, EHS13_21385, EHS13_27055, EHS13_32165, EHS13_35900; [acyl-carrier-protein] S-malonyltransferase: fabD.
- Glycerone phosphate <=> sn-Glycerol 1-phosphate. sn-Glycerol 1-phosphate + NAD+ <=> Glycerone phosphate + NADH + H+ (R05679, EC 1.1.1.261). Catalysed by glycerol-1-phosphate dehydrogenase [NAD(P)+]: EHS13_10370.
- sn-Glycerol 1-phosphate <=> Heptaprenylglyceryl phosphate. sn-Glycerol 1-phosphate + all-trans-Heptaprenyl diphosphate <=> Heptaprenylglyceryl phosphate + Diphosphate (R12699, EC 2.5.1.-). Catalysed by heptaprenylglyceryl phosphate synthase: EHS13_00925.
- Heptaprenylglycerol <=> Diacetylheptaprenylglycerol. Heptaprenylglycerol + 2 Acetyl-CoA <=> Diacetylheptaprenylglycerol + 2 CoA (R12701, EC 2.3.1.-). Catalysed by heptaprenylglycerol acetyltransferase: EHS13_01800.
- Glycerone phosphate <=> sn-Glycerol 1-phosphate. sn-Glycerol 1-phosphate + NADP+ <=> Glycerone phosphate + NADPH + H+ (R05680, EC 1.1.1.261). Catalysed by glycerol-1-phosphate dehydrogenase [NAD(P)+]: EHS13_10370.
- Pyruvate <=> Phosphoenolpyruvate. ATP + Pyruvate + H2O <=> AMP + Phosphoenolpyruvate + Orthophosphate (R00199, EC 2.7.9.2). Catalysed by pyruvate, water dikinase: EHS13_32035.
- Pyruvate <=> Phosphoenolpyruvate. ATP + Pyruvate <=> ADP + Phosphoenolpyruvate (R00200, EC 2.7.1.40). Catalysed by pyruvate kinase: pyk (EHS13_24385), pyk (EHS13_33670).
- Pyruvate <=> Acetyl-CoA. Pyruvate + CoA + NAD+ <=> Acetyl-CoA + CO2 + NADH + H+ (R00209, EC 1.2.1.104). Catalysed by pyruvate dehydrogenase E1 component subunit alpha: pdhA (EHS13_14455); pyruvate dehydrogenase E1 component subunit beta: EHS13_14460; dihydrolipoyl dehydrogenase: lpdA; pyruvate dehydrogenase E2 component (dihydrolipoyllysine-residue acetyltransferase): EHS13_04940, EHS13_14465.
- Pyruvate <=> Acetyl-CoA. 2 Reduced ferredoxin + Acetyl-CoA + CO2 + 2 H+ <=> 2 Oxidized ferredoxin + Pyruvate + CoA (R01196, EC 1.2.7.1, 1.2.7.11). Catalysed by pyruvate ferredoxin oxidoreductase alpha subunit: EHS13_19495; pyruvate ferredoxin oxidoreductase gamma subunit: EHS13_19500; 2-oxoglutarate/2-oxoacid ferredoxin oxidoreductase subunit alpha: EHS13_16170; 2-oxoglutarate/2-oxoacid ferredoxin oxidoreductase subunit beta: EHS13_16175.
- 4-Coumarate <=> 4-Hydroxystyrene. 4-Coumarate <=> 4-Hydroxystyrene + CO2 (R02952, EC 4.1.1.102). Catalysed by flavin prenyltransferase: EHS13_19285.
- L-Tyrosine <=> 3-(4-Hydroxyphenyl)pyruvate. L-Tyrosine + 2-Oxoglutarate <=> 3-(4-Hydroxyphenyl)pyruvate + L-Glutamate (R00734, EC 2.6.1.9). Catalysed by histidinol-phosphate aminotransferase: EHS13_03310, EHS13_19220.
- Dimethylallyl diphosphate <=> tRNA containing 6-isopentenyladenosine. Dimethylallyl diphosphate + tRNA adenine <=> Diphosphate + tRNA containing 6-isopentenyladenosine (R01122, EC 2.5.1.75). Catalysed by tRNA dimethylallyltransferase: miaA (EHS13_18445).
- Dimethylallyl diphosphate <=> 1-Hydroxy-2-methyl-2-butenyl 4-diphosphate. Dimethylallyl diphosphate + 2 Oxidized ferredoxin + H2O <=> 1-Hydroxy-2-methyl-2-butenyl 4-diphosphate + 2 Reduced ferredoxin + 2 H+ (R08210, EC 1.17.7.4). Catalysed by 4-hydroxy-3-methylbut-2-en-1-yl diphosphate reductase: EHS13_10345.
- Chorismate <=> 3-[(1-Carboxyvinyl)oxy]benzoate. Chorismate <=> 3-[(1-Carboxyvinyl)oxy]benzoate + H2O (R10666, EC 4.2.1.151). Catalysed by chorismate dehydratase: EHS13_19280.
- 3-[(1-Carboxyvinyl)oxy]benzoate <=> 6-Amino-6-deoxyfutalosine. S-Adenosyl-L-methionine + 3-[(1-Carboxyvinyl)oxy]benzoate + H2O <=> 6-Amino-6-deoxyfutalosine + L-Methionine + HCO3- (R10667, EC 2.5.1.120). Catalysed by aminodeoxyfutalosine synthase: mqnE (EHS13_08755).
- Dehypoxanthine futalosine <=> Cyclic dehypoxanthine futalosine. Dehypoxanthine futalosine + S-Adenosyl-L-methionine <=> Cyclic dehypoxanthine futalosine + 5'-Deoxyadenosine + L-Methionine (R08588, EC 1.21.98.1). Catalysed by cyclic dehypoxanthinyl futalosine synthase: mqnC (EHS13_10245).
- Cyclic dehypoxanthine futalosine <=> 1,4-Dihydroxy-6-naphthoate. Cyclic dehypoxanthine futalosine <=> 1,4-Dihydroxy-6-naphthoate + Glycerone (R08589, EC 4.1.99.29). Catalysed by 5,8-dihydroxy-2-naphthoate synthase: EHS13_34515.
- Menaquinone <=> Menaquinol. Menaquinone + H+ + NADH <=> Menaquinol + NAD+ (R02964, EC 1.6.5.2). Catalysed by NAD(P)H dehydrogenase (quinone): EHS13_32975; NAD(P)H dehydrogenase (quinone): EHS13_15465.
- Futalosine <=> Dehypoxanthine futalosine. Futalosine + H2O <=> Dehypoxanthine futalosine + Hypoxanthine (R08587, EC 3.2.2.26). Catalysed by futalosine hydrolase: EHS13_34510.
- Phylloquinol <=> Phylloquinone. Phylloquinone + NADH + H+ <=> Phylloquinol + NAD+ (R03816, EC 1.6.5.2). Catalysed by NAD(P)H dehydrogenase (quinone): EHS13_32975; NAD(P)H dehydrogenase (quinone): EHS13_15465.
- Diacetyl <=> (S)-Acetoin. Diacetyl + NADH + H+ <=> (S)-Acetoin + NAD+ (R09078, EC 1.1.1.304). Catalysed by meso-butanediol dehydrogenase / (S,S)-butanediol dehydrogenase / diacetyl reductase: EHS13_08025.
- 2-Oxoglutarate <=> Succinyl-CoA. 2 Reduced ferredoxin + Succinyl-CoA + CO2 + 2 H+ <=> 2 Oxidized ferredoxin + 2-Oxoglutarate + CoA (R01197, EC 1.2.7.11, 1.2.7.3). Catalysed by 2-oxoglutarate/2-oxoacid ferredoxin oxidoreductase subunit alpha: EHS13_16170; 2-oxoglutarate/2-oxoacid ferredoxin oxidoreductase subunit beta: EHS13_16175.
- 2-Oxoglutarate <=> Succinyl-CoA. 2-Oxoglutarate + CoA + NAD+ <=> Succinyl-CoA + CO2 + NADH + H+ (R08549, EC 1.2.1.105). Catalysed by 2-oxoglutarate dehydrogenase E1 component: EHS13_07325; dihydrolipoyl dehydrogenase: lpdA; 2-oxoglutarate dehydrogenase E2 component (dihydrolipoamide succinyltransferase): odhB (EHS13_07330).
- L-Glutamate <=> 2-Oxoglutarate. 2 L-Glutamate + NADP+ <=> L-Glutamine + 2-Oxoglutarate + NADPH + H+ (R00114, EC 1.4.1.13). Catalysed by glutamate synthase (NADPH) large chain: EHS13_28420, EHS13_28585; glutamate synthase (NADPH) small chain: EHS13_28415.
- L-Glutamate <=> L-Glutamyl 5-phosphate. ATP + L-Glutamate <=> ADP + L-Glutamyl 5-phosphate (R00239, EC 2.7.2.11). Catalysed by glutamate 5-kinase: EHS13_19020.
- L-Glutamate <=> N-Acetyl-L-glutamate. Acetyl-CoA + L-Glutamate <=> CoA + N-Acetyl-L-glutamate (R00259, EC 2.3.1.1). Catalysed by amino-acid N-acetyltransferase: EHS13_12820; glutamate N-acetyltransferase / amino-acid N-acetyltransferase: argJ (EHS13_00670); N-acetylglutamate synthase: EHS13_18410; N-acetylglutamate synthase: EHS13_34140.
- N-Acetyl-L-glutamate <=> N-Acetyl-L-glutamate 5-phosphate. ATP + N-Acetyl-L-glutamate <=> ADP + N-Acetyl-L-glutamate 5-phosphate (R02649, EC 2.7.2.8). Catalysed by acetylglutamate kinase: argB (EHS13_00675).
- L-Glutamate + L-Aspartate 4-semialdehyde <=> 2-Oxoglutarate + L-2,4-Diaminobutanoate (R06977, EC 2.6.1.76). Catalysed by diaminobutyrate-2-oxoglutarate transaminase: EHS13_31670.
- Uroporphyrinogen I <=> Coproporphyrinogen I. Uroporphyrinogen I <=> Coproporphyrinogen I + 4 CO2 (R04972, EC 4.1.1.37). Catalysed by uroporphyrinogen decarboxylase: hemE.
- Coproporphyrinogen III <=> Coproporphyrin III. Coproporphyrinogen III + 3 Oxygen <=> Coproporphyrin III + 3 Hydrogen peroxide (R04178, EC 1.3.3.15). Catalysed by protoporphyrinogen/coproporphyrinogen III oxidase: hemY.
- 13(1)-Oxo-magnesium-protoporphyrin IX 13-monomethyl ester <=> Divinylprotochlorophyllide. 13(1)-Oxo-magnesium-protoporphyrin IX 13-monomethyl ester + S-Adenosyl-L-methionine <=> Divinylprotochlorophyllide + 5'-Deoxyadenosine + L-Methionine (R06270, EC 1.21.98.3). Catalysed by anaerobic magnesium-protoporphyrin IX monomethyl ester cyclase: EHS13_26210.
- 13(1)-Hydroxy-magnesium-protoporphyrin IX 13-monomethyl ester <=> 13(1)-Oxo-magnesium-protoporphyrin IX 13-monomethyl ester. 13(1)-Hydroxy-magnesium-protoporphyrin IX 13-monomethyl ester + S-Adenosyl-L-methionine <=> 13(1)-Oxo-magnesium-protoporphyrin IX 13-monomethyl ester + 5'-Deoxyadenosine + L-Methionine (R06269, EC 1.21.98.3). Catalysed by anaerobic magnesium-protoporphyrin IX monomethyl ester cyclase: EHS13_26210.
- Magnesium protoporphyrin monomethyl ester <=> 13(1)-Hydroxy-magnesium-protoporphyrin IX 13-monomethyl ester. Magnesium protoporphyrin monomethyl ester + S-Adenosyl-L-methionine + H2O <=> 13(1)-Hydroxy-magnesium-protoporphyrin IX 13-monomethyl ester + 5'-Deoxyadenosine + L-Methionine (R06268, EC 1.21.98.3). Catalysed by anaerobic magnesium-protoporphyrin IX monomethyl ester cyclase: EHS13_26210.
- Heme <=> Heme O. Heme + H2O + trans,trans-Farnesyl diphosphate <=> Heme O + Diphosphate (R07411, EC 2.5.1.141). Catalysed by heme o synthase: EHS13_08105.
- Heme O <=> Heme A. Heme O + H2O + 2 Acceptor <=> Heme A + 2 Reduced acceptor (R07412, EC 1.17.99.9). Catalysed by heme a synthase: EHS13_08715.
- 3-Phospho-D-glycerate <=> 3-Phospho-D-glyceroyl phosphate. ATP + 3-Phospho-D-glycerate <=> ADP + 3-Phospho-D-glyceroyl phosphate (R01512, EC 2.7.2.3). Catalysed by phosphoglycerate kinase: EHS13_02050.
- 3-Phospho-D-glycerate <=> 3-Phosphonooxypyruvate. 3-Phospho-D-glycerate + NAD+ <=> 3-Phosphonooxypyruvate + NADH + H+ (R01513, EC 1.1.1.95). Catalysed by D-3-phosphoglycerate dehydrogenase / 2-oxoglutarate reductase: EHS13_03910, EHS13_04890, EHS13_19520, EHS13_35365.
- L-Serine <=> Pyruvate. L-Serine <=> Pyruvate + Ammonia (R00220, EC 4.3.1.17, 4.3.1.19). Catalysed by L-serine dehydratase: sdaAB (EHS13_16910), sdaAA (EHS13_16915); threonine dehydratase: ilvA (EHS13_26980).
- L-Serine <=> O-Phospho-L-serine. O-Phospho-L-serine + H2O <=> L-Serine + Orthophosphate (R00582, EC 3.1.3.3). Catalysed by phosphoserine phosphatase: EHS13_18360.
- O-Phospho-L-serine <=> 3-Phosphonooxypyruvate. O-Phospho-L-serine + 2-Oxoglutarate <=> 3-Phosphonooxypyruvate + L-Glutamate (R04173, EC 2.6.1.52). Catalysed by phosphoserine aminotransferase: serC (EHS13_10415), serC (EHS13_18555).
- L-Cystathionine <=> L-Homocysteine. L-Cystathionine + H2O <=> L-Homocysteine + Ammonia + Pyruvate (R01286, EC 4.4.1.13). Catalysed by cysteine-S-conjugate beta-lyase: EHS13_10235; cysteine-S-conjugate beta-lyase: EHS13_13205.
- L-Homocysteine <=> L-Methionine. 5-Methyltetrahydrofolate + L-Homocysteine <=> Tetrahydrofolate + L-Methionine (R00946, EC 2.1.1.13). Catalysed by 5-methyltetrahydrofolate--homocysteine methyltransferase: metH (EHS13_18350); methionine synthase / methylenetetrahydrofolate reductase (NADH): EHS13_19690.
- 2-(2'-Methylthio)ethylmalic acid <=> 3-(2'-Methylthio)ethylmalic acid (R08620, EC 4.2.1.170). Catalysed by 3-isopropylmalate/(R)-2-methylmalate dehydratase large subunit: leuC.
- 2-Oxo-5-methylthiopentanoic acid <=> Homomethionine. 2-Oxo-5-methylthiopentanoic acid + L-Amino acid <=> Homomethionine + 2-Oxo acid (R08622, EC 2.6.1.-). Catalysed by branched-chain amino acid aminotransferase: ilvE, EHS13_29155.
- L-Homocysteine <=> L-Methionine. 5-Methyltetrahydropteroyltri-L-glutamate + L-Homocysteine <=> Tetrahydropteroyltri-L-glutamate + L-Methionine (R04405, EC 2.1.1.14). Catalysed by 5-methyltetrahydropteroyltriglutamate--homocysteine methyltransferase: metE (EHS13_21610).
- D-Glycerate <=> 2-Phospho-D-glycerate. D-Glycerate + ATP <=> 2-Phospho-D-glycerate + ADP (R08572, EC 2.7.1.165). Catalysed by glycerate 2-kinase: EHS13_08185.
- 2-Phospho-D-glycerate <=> Phosphoenolpyruvate. 2-Phospho-D-glycerate <=> Phosphoenolpyruvate + H2O (R00658, EC 4.2.1.11). Catalysed by enolase 1/2/3: EHS13_02065.
- 2-Phospho-D-glycerate <=> 3-Phospho-D-glycerate (R01518, EC 5.4.2.11, 5.4.2.12). Catalysed by 2,3-bisphosphoglycerate-dependent phosphoglycerate mutase: EHS13_16800, EHS13_24340, EHS13_33525; 2,3-bisphosphoglycerate-independent phosphoglycerate mutase: EHS13_02060; 2,3-bisphosphoglycerate-dependent phosphoglycerate mutase: EHS13_06805.
- Ammonia <=> L-Glutamine. L-Glutamine + H2O <=> L-Glutamate + Ammonia (R00256, EC 3.5.1.2, 6.3.5.5). Catalysed by glutaminase: glsA (EHS13_11920); carbamoyl-phosphate synthase large subunit: EHS13_13400; carbamoyl-phosphate synthase small subunit: EHS13_13395; phosphoribosylformylglycinamidine synthase subunit PurQ / glutaminase: purQ (EHS13_03985).
- L-Proline <=> (S)-1-Pyrroline-5-carboxylate. L-Proline + NAD+ <=> (S)-1-Pyrroline-5-carboxylate + NADH + H+ (R01248, EC 1.5.1.2). Catalysed by pyrroline-5-carboxylate reductase: proC (EHS13_19030).
- L-Proline <=> (S)-1-Pyrroline-5-carboxylate. L-Proline + NADP+ <=> (S)-1-Pyrroline-5-carboxylate + NADPH + H+ (R01251, EC 1.5.1.2). Catalysed by pyrroline-5-carboxylate reductase: proC.
- ATP + Glycerol <=> ADP + sn-Glycerol 3-phosphate (R00847, EC 2.7.1.30). Catalysed by glycerol kinase: glpK (EHS13_31135).
- ADP <=> ATP. ATP + H2O <=> ADP + Orthophosphate (R00086, EC 3.6.1.15). Catalysed by nucleoside-triphosphatase: EHS13_16895.
- Links D-Glyceraldehyde and D-Glycerate. D-Glyceraldehyde + NAD+ + H2O <=> D-Glycerate + NADH + H+ (R01752, EC 1.2.1.3). Catalysed by aldehyde dehydrogenase (NAD+): EHS13_23685, EHS13_23695.
- Links Triacylglycerol and 1,2-Diacyl-sn-glycerol. Triacylglycerol + H2O <=> 1,2-Diacyl-sn-glycerol + Fatty acid (R02250, EC 3.1.1.3). Catalysed by triacylglycerol lipase: EHS13_11705.

Name of this pathway: Biosynthesis of secondary metabolites - Paenibacillus psychroresistens
KEGG pathway ppsc01110
